Path2Models BMID000000141334: Citrate cycle (TCA cycle)
Organism: Fusobacterium nucleatum subsp. nucleatum (strain ATCC 25586 / CIP 101130 / JCM 8532 / LMG 13131)
8 reactions and 9 genes.
The model assigns no subsystems; reactions are grouped by the KEGG pathway of their KEGG reaction, so a group may be only a fragment of its pathway. Arrows are two-way because the pipeline did not curate directions.

- succinate(2-) + Ubiquinone <-> Ubiquinol + fumarate(2-) in the intracellular. Succinate:ubiquinone oxidoreductase (EC 1.3.5.1), encoded by FN0050.
- CO(2) + ADP + phosphoenolpyruvate <-> ATP + oxaloacetate in the intracellular. ATP:oxaloacetate carboxy-lyase (transphosphorylating;phosphoenolpyruvate-forming) (EC 4.1.1.49), encoded by FN1120.
- H(+) + oxaloacetate + GTP <-> CO(2) + GDP(2-) + phosphoenolpyruvate in the intracellular. GTP:oxaloacetate carboxy-lyase (adding GTP;phosphoenolpyruvate-forming) (EC 4.1.1.32), encoded by FN1120.
- H(+) + CO(2) + reduced ferredoxin + acetyl-CoA(4-) <-> CoA + oxidized ferredoxin + pyruvate in the intracellular. pyruvate:ferredoxin 2-oxidoreductase (CoA-acetylating) (EC 1.2.7.-, 1.2.7.1), encoded by FN0262 or FN1170 or FN1421.
- pyruvate + ATP + bicarbonate <-> H(+) + oxaloacetate + ADP + phosphate in the intracellular. Pyruvate:carbon-dioxide ligase (ADP-forming) (EC 6.4.1.1), encoded by FN1376.
- H(+) + CO(2) + phosphoenolpyruvate + IDP <-> ITP(3-) + oxaloacetate in the intracellular. ITP:oxaloacetate carboxy-lyase (adding ITP; phosphoenolpyruvate-forming) (EC 4.1.1.32, 4.1.1.49), encoded by FN1120.
- H2O + acetyl-CoA(4-) + oxaloacetate <-> H(+) + CoA + citrate in the intracellular. acetyl-CoA:oxaloacetate C-acetyltransferase (thioester-hydrolysing) (EC 2.3.3.1, 2.3.3.3, 4.1.3.7), encoded by FN1378 or FN1379 or FN1380.
- CoA + citrate + ATP <-> acetyl-CoA(4-) + oxaloacetate + ADP + phosphate in the intracellular. acetyl-CoA:oxaloacetate C-acetyltransferase [(pro-S)-carboxymethyl-forming, ADP-phosphorylating] (EC 2.3.3.8, 4.1.3.6), encoded by FN1378 or FN1379 or FN1380.

Genes: FN1120, FN0262, FN1170, FN1421, FN1376, FN0050, FN1378, FN1379, FN1380